Clostridium difficile 630 (csbl/Jenior_CdifficileGENRE_2021): Butanoate metabolism
Organism: Clostridioides difficile 630
4 reactions and 4 genes.
The model file names no subsystems; reactions are grouped by the subsystem or pathway that their identifiers have in BiGG, VMH, KEGG or MetaCyc, so a group may be only a fragment of its pathway.

- Acetyl-CoA + 4-Hydroxybutanoate <=> Acetate + 4-Hydroxybutyryl-CoA in the cytosol. acetyl-CoA: 4-hydroxybutanoate CoA transferase (EC 2.8.3.-), encoded by 272563.8.peg.2456.
- ADP + Phosphate + H+ + 2-Methylbutyryl-CoA => ATP + CoA + 2-Methylbutyrate in the cytosol. Phosphate butyryltransferase, encoded by 272563.8.peg.128. KEGG R01174.
- Phosphate + Butyryl-CoA <=> CoA + Butanoylphosphate in the cytosol. Phosphate butyrltransferase (EC 2.3.1.19), encoded by 272563.8.peg.128.
- ADP + Butanoylphosphate => ATP + Butyrate in the cytosol. ATP:butanoate 1-phosphotransferase (EC 2.7.2.7), encoded by 272563.8.peg.129 or 272563.8.peg.2496.